Beta-alanine metabolism in Pseudomonas putida GB 1
Subsystem of AGORA2 Pseudomonas putida GB 1, a genome-scale metabolic model of Pseudomonas putida GB 1, version 2.01. It holds 5 reactions and 19 genes.
Reactions are grouped by the subsystem they have in other AGORA2 strains.

1. Aminobutyraldehyde Dehydrogenase, EC 1.2.1.-, 1.2.1.19, 1.2.1.3
   4-Aminobutanal + Water + Nicotinamide adenine dinucleotide -> 4-Aminobutanoate + 2 proton + Nicotinamide adenine dinucleotide - reduced  (cytoplasm)
   Genes: PPUTGB1_RS15710 or PPUTGB1_RS09580 or PPUTGB1_RS12615 or PPUTGB1_RS11180 or PPUTGB1_RS15815 or PPUTGB1_RS15325 or PPUTGB1_RS03825 or PPUTGB1_RS20760 or PPUTGB1_RS26915 or PPUTGB1_RS03010 or PPUTGB1_RS11555 or PPUTGB1_RS26125 or PPUTGB1_RS17755 or PPUTGB1_RS16445 or PPUTGB1_RS05565
   Rhea 19108; KEGG R02549; MetaNetX MNXR95191

2. 4-Aminobutyraldehyde:nad[c]+ oxidoreductase, EC 1.2.1.3
   4-Aminobutanal + Water + Nicotinamide adenine dinucleotide phosphate <-> 4-Aminobutanoate + 2 proton + Nicotinamide adenine dinucleotide phosphate - reduced  (cytoplasm)
   Genes: PPUTGB1_RS16445 or PPUTGB1_RS17755 or PPUTGB1_RS11555 or PPUTGB1_RS26125 or PPUTGB1_RS03010 or PPUTGB1_RS26915 or PPUTGB1_RS20760 or PPUTGB1_RS03825 or PPUTGB1_RS15325 or PPUTGB1_RS15815 or PPUTGB1_RS11180 or PPUTGB1_RS12615 or PPUTGB1_RS09580 or PPUTGB1_RS15710
   MetaNetX MNXR14923

3. Aspartate 1-Decarboxylase, EC 4.1.1.11, 4.1.1.15
   L-aspartate + proton -> beta-alanine + Carbon dioxide  (cytoplasm)
   Rhea 19500; KEGG R00489; MetaNetX MNXR96077

4. B-alanine-pyruvate aminotransferase, EC 2.6.1.18
   beta-alanine + Pyruvate <-> L-alanine + 3-oxopropanoate  (cytoplasm)
   Genes: PPUTGB1_RS09145 or PPUTGB1_RS26480 or PPUTGB1_RS16450 or PPUTGB1_RS03265
   MetaNetX MNXR738

5. Beta-Aminopropion Aldehyde:NAD+ Oxidoreductase
   beta-Aminopropion aldehyde + Water + Nicotinamide adenine dinucleotide -> beta-alanine + 2 proton + Nicotinamide adenine dinucleotide - reduced  (cytoplasm)
   Genes: PPUTGB1_RS17755 or PPUTGB1_RS16445 or PPUTGB1_RS11555 or PPUTGB1_RS26125 or PPUTGB1_RS03825 or PPUTGB1_RS20760 or PPUTGB1_RS26915 or PPUTGB1_RS03010 or PPUTGB1_RS15815 or PPUTGB1_RS15325 or PPUTGB1_RS12615 or PPUTGB1_RS11180 or PPUTGB1_RS09580 or PPUTGB1_RS15710
   MetaNetX MNXR95891

Genes: PPUTGB1_RS15710, PPUTGB1_RS09580, PPUTGB1_RS12615, PPUTGB1_RS11180, PPUTGB1_RS15815, PPUTGB1_RS15325, PPUTGB1_RS03825, PPUTGB1_RS20760, PPUTGB1_RS26915, PPUTGB1_RS03010, PPUTGB1_RS11555, PPUTGB1_RS26125, PPUTGB1_RS17755, PPUTGB1_RS16445, PPUTGB1_RS05565, PPUTGB1_RS09145, PPUTGB1_RS26480, PPUTGB1_RS16450, PPUTGB1_RS03265